Cardiolipin Biosynthesis CL(a-13:0/14:0/i-14:0/21:0) (SMP0675477)

Organism: Rattus norvegicus
Category: Metabolite Pathway / Metabolic
Propagated by homology from SMP0230750

Summary:
Cardiolipin (CL) is an important component of the inner mitochondrial membrane where it constitutes about 20% of the total lipid composition. It is essential for the optimal function of numerous enzymes that are involved in mitochondrial energy metabolism (Wikipedia). Cardiolipin biosynthesis occurs mainly in the mitochondria, but there also exists an alternative synthesis route for CDP-diacylglycerol that takes place in the endoplasmic reticulum. This second route may supplement this pathway. All membrane-localized enzymes are coloured dark green in the image. First, dihydroxyacetone phosphate (or glycerone phosphate) from glycolysis is used by the cytosolic enzyme glycerol-3-phosphate dehydrogenase [NAD(+)] to synthesize sn-glycerol 3-phosphate. Second, the mitochondrial outer membrane enzyme glycerol-3-phosphate acyltransferase esterifies an acyl-group to the sn-1 position of sn-glycerol 3-phosphate to form 1-acyl-sn-glycerol 3-phosphate (lysophosphatidic acid or LPA). Third, the enzyme 1-acyl-sn-glycerol-3-phosphate acyltransferase converts LPA into phosphatidic acid (PA or 1,2-diacyl-sn-glycerol 3-phosphate) by esterifying an acyl-group to the sn-2 position of the glycerol backbone. PA is then transferred to the inner mitochondrial membrane to continue cardiolipin synthesis. Fourth, magnesium-dependent phosphatidate cytidylyltransferase catalyzes the conversion of PA into CDP-diacylglycerol. Fifth, CDP-diacylglycerol--glycerol-3-phosphate 3-phosphatidyltransferase synthesizes phosphatidylglycerophosphate (PGP). Sixth, phosphatidylglycerophosphatase and protein-tyrosine phosphatase dephosphorylates PGP to form phosphatidylglycerol (PG). Last, cardiolipin synthase catalyzes the synthesis of cardiolipin by transferring a phosphatidyl group from a second CDP-diacylglycerol to PG. It requires a divalent metal cation cofactor.

References:
PMID 15057822, PMID 22673903, PMID 15489334, PMID 15632090